One subsystem of Results_151006_Anaerobic_0.25_iMM904_NADcorrected_1127_FTHFLm_Rintala_Anaerobic_g_m_n_c (tlawrence3/Tasmanian-Devil), a genome-scale metabolic model of Saccharomyces cerevisiae S288C: 3 reactions and 4 genes.
The model file names no subsystems; reactions are grouped by the subsystem or pathway that their identifiers have in BiGG, VMH, KEGG or MetaCyc, so a group may be only a fragment of its pathway.

- Coenzyme_A + Hydroxymethylglutaryl_CoA <-> Acetoacetyl_CoA + Acetyl_CoA in the cytosol. Hydroxymethylglutaryl CoA synthase (EC 2.3.3.10), encoded by ERG13.
- Lanosterol -> 4 4 dimethylcholesta 8 14 24 trienol + Formate in the cytosol. Cytochrome P450 lanosterol 14 alpha demethylase  NADP, encoded by ERG11 and NCP1.
- Squalene -> S Squalene 2 3 epoxide in the endoplasmic reticulum. Squalene epoxidase  endoplasmic reticular  NADP (EC 1.14.13.132, 1.14.14.17, 1.14.99.7), encoded by ERG1 and NCP1.

Subsystem: Cholesterol metabolism